One subsystem of Finegoldia magna ATCC 29328 (cgj-tang/MAMBO_MCMC_run), a genome-scale metabolic model of Finegoldia magna ATCC 29328: 4 reactions and 3 genes.
The model file names no subsystems; reactions are grouped by the subsystem or pathway that their identifiers have in BiGG, VMH, KEGG or MetaCyc, so a group may be only a fragment of its pathway.

1. (S)-Methylmalonyl-CoA hydrolase
   H2O + (S)-methylmalonyl-CoA(5-) <-> Methylmalonate + CoA + H+  (cytosol)
   Genes: g.927.peg.304

2. 3-Oxopropanoate:NADP+ oxidoreductase (decarboxylating, CoA-acetylating)
   CoA + 3-oxopropanoate + NADP+ <-> H+ + Malonyl-CoA + NADPH  (cytosol)
   Genes: g.927.peg.1651

3. Malonyl CoA pyruvate carboxytransferase
   Malonyl-CoA + pyruvate <-> Acetyl-CoA + Oxaloacetate  (cytosol)
   Genes: g.927.peg.1676

4. S 2 Methyl 3 oxopropanoyl CoA pyruvate carboxyltransferase
   (S)-methylmalonyl-CoA(5-) + pyruvate <-> Oxaloacetate + Propanoyl-CoA  (cytosol)
   Genes: g.927.peg.1676

Subsystem: Propanoate metabolism